One subsystem of sMtb2.0 (guisantagui/thesisRepo), a genome-scale metabolic model of Mycobacterium tuberculosis H37Rv: 7 reactions and 8 genes.

1. MANB1, EC 2.7.7.22
   GDP + D-Mannose 1-phosphate -> GDP-mannose + Orthophosphate  (cytoplasm)
   Genes: manB [Rv3264c]

2. GCA, EC 4.2.1.47
   GDP-mannose -> GDP-4-dehydro-6-deoxy-D-mannose + H2O  (cytoplasm)
   Genes: gca [Rv0112] or gmdA [Rv1511]

3. GLMU, EC 2.7.7.23
   N-Acetyl-alpha-D-glucosamine 1-phosphate + UTP -> Diphosphate + UDP-N-acetyl-D-glucosamine  (cytoplasm)
   Genes: glmU [Rv1018c]

4. GLF, EC 5.4.99.9
   UDP-D-galactose -> UDP-alpha-D-galacto-1,4-furanose  (cytoplasm)
   Genes: glf [Rv3809c]

5. MURD, EC 6.3.2.9
   ATP + D-Glutamate + UDP-N-acetylmuramoyl-L-alanine -> ADP + Orthophosphate + UDP-N-acetylmuramoyl-L-alanyl-D-glutamate  (cytoplasm)
   Genes: murD [Rv2155c]

6. MURE, EC 6.3.2.13
   ATP + meso-2,6-Diaminoheptanedioate + UDP-N-acetylmuramoyl-L-alanyl-D-glutamate -> ADP + Orthophosphate + UDP-N-aceylmuramoyl-L-alanyl-D-gamma-glutamyl-meso-2,6-diaminopimelate  (cytoplasm)
   Genes: murE [Rv2158c]

7. RMLA, EC 2.7.7.24
   dTTP + D-Glucose 1-phosphate -> dTDP-glucose + Diphosphate  (cytoplasm)
   Genes: rmlA [Rv0334]

Genes: murE, manB, glmU, gca, gmdA, glf, murD, rmlA

Subsystem: Peptidoglycan and lipopolysaccharide biosynthesis